FNED7-bin-7 (celawson87/reverseEcology): Primary bile acid biosynthesis
Organism: an organism or community that the file does not name
4 reactions and 1 gene.
The model file names no subsystems; reactions are grouped by the subsystem or pathway that their identifiers have in BiGG, VMH, KEGG or MetaCyc, so a group may be only a fragment of its pathway.

1. chenodeoxycholoyltaurine amidohydrolase (rxn02796_c), EC 3.5.1.24, 3.5.1.74
   H2O + Taurochenodeoxycholate <-> Taurine + Chenodiol  (cytosol)
   Genes: FNED7-bin-7_CDS_698

2. Taurocholate amidohydrolase (rxn02015_c), EC 3.5.1.24
   H2O + Taurocholate <-> Taurine + Cholate  (cytosol)
   Genes: FNED7-bin-7_CDS_698

3. Glycocholate amidohydrolase (rxn04068_c), EC 3.5.1.24
   H2O + Glycocholate <-> Glycine + Cholate  (cytosol)
   Genes: FNED7-bin-7_CDS_698

4. Glycochenodeoxycholate amidohydrolase (rxn02795_c), EC 3.5.1.24
   H2O + Glycochenodeoxycholate <-> Glycine + Chenodiol  (cytosol)
   Genes: FNED7-bin-7_CDS_698